OCT_reduced_model_CF_WT_P2_Bio141 (LewisLabUCSD/iCHO3K): TRANSPORT, MITOCHONDRIAL
Organism: an organism or community that the file does not name
185 reactions and 57 genes.

reaction | equation | compartment | EC | gene rule | PMID
3-methyl-2-oxobutanoate mitochondrial transport via proton symport | H+ [cytosol] + 3-methyl-2-oxobutanoate [cytosol] ⇌ H+ [mitochondrion] + 3-methyl-2-oxobutanoate [mitochondrion] | several | - | - | -
3-Methyl-2-oxopentanoate mitochondrial transport via proton symport | H+ [cytosol] + (s)-3-methyl-2-oxopentanoate [cytosol] ⇌ H+ [mitochondrion] + (s)-3-methyl-2-oxopentanoate [mitochondrion] | several | - | - | -
Transport of 5, 8, 11, 14, 17-Eicosapentenoic Acid, Mitochondrial | H+ [cytosol] + 5,8,11,14,17-eicosapentenoic acid [mitochondrion] → H+ [mitochondrion] + 5,8,11,14,17-eicosapentenoic acid [cytosol] | several | - | Ucp1 | -
Acetoacetate mitochondrial transport via H+ symport | H+ [cytosol] + acetoacetate [cytosol] ⇌ H+ [mitochondrion] + acetoacetate [mitochondrion] | several | - | Slc16a1 | -
acetone mitochondrial transport via proton symport | H+ [cytosol] + Acetone [cytosol] ⇌ H+ [mitochondrion] + Acetone [mitochondrion] | several | - | Slc16a1 | -
O-acetylcarnintine transport into mitochondria via diffusion | o acetylcarnitine c9h17no4 [cytosol] → o acetylcarnitine c9h17no4 [mitochondrion] | several | - | Slc25a20 | -
Mitochondrial Carrier (Mc) Tcdb:2.A.29.8.3 | o acetylcarnitine c9h17no4 [cytosol] + l-carnitine [mitochondrion] ⇌ o acetylcarnitine c9h17no4 [mitochondrion] + l-carnitine [cytosol] | several | - | Slc25a20 | -
HMR 2603 | l-carnitine [cytosol] + Lauroylcarnitine [mitochondrion] ⇌ l-carnitine [mitochondrion] + Lauroylcarnitine [cytosol] | several | - | Slc25a20 | -
L-carnitine transport out of mitochondria via diffusion | l-carnitine [mitochondrion] → l-carnitine [cytosol] | several | - | Slc25a20 | -
HMR_2606 | l-carnitine [cytosol] + tridecanoylcarnitine [mitochondrion] ⇌ l-carnitine [mitochondrion] + tridecanoylcarnitine [cytosol] | several | - | Slc25a20 | -
Carnitine O-Acetyltransferase | CoA + Lauroylcarnitine ⇌ l-carnitine + dodecanoyl-coa (n-c12:0coa) | mitochondrion | - | Crat or Cpt2 | -
Carnitine O-Acetyltransferase | CoA + tridecanoylcarnitine ⇌ l-carnitine + tridecanoyl coenzyme a | mitochondrion | - | Crat or Cpt2 | -
HMR 2609 | l-carnitine [cytosol] + tetradecanoylcarnitine [mitochondrion] ⇌ l-carnitine [mitochondrion] + tetradecanoylcarnitine [cytosol] | several | - | Slc25a20 | -
Carnitine O-Acetyltransferase | 2 H+ + l-carnitine + 9e-tetradecenoyl coenzyme a ⇌ CoA + tetradecanoylcarnitine | mitochondrion | - | Crat or Cpt2 | -
HMR_2616 | l-carnitine [cytosol] + tetradecenoylcarnitine(7) [mitochondrion] ⇌ l-carnitine [mitochondrion] + tetradecenoylcarnitine(7) [cytosol] | several | - | Slc25a20 | -
Carnitine O-Acetyltransferase | l-carnitine + cis-7-tetradecenoyl-CoA ⇌ CoA + tetradecenoylcarnitine(7) | mitochondrion | - | Crat or Cpt2 | -
HMR 2621 | l-carnitine [cytosol] + tetradecenoylcarnitine(9) [mitochondrion] ⇌ l-carnitine [mitochondrion] + tetradecenoylcarnitine(9) [cytosol] | several | - | Slc25a20 | -
Carnitine O-Acetyltransferase | l-carnitine + (5Z)-tetradecenoyl-CoA(4-) ⇌ CoA + tetradecenoylcarnitine(9) | mitochondrion | - | Crat or Cpt2 | -
HMR 2624 | l-carnitine [cytosol] + pendtadenoyl carnitine [mitochondrion] ⇌ l-carnitine [mitochondrion] + pendtadenoyl carnitine [cytosol] | several | - | Slc25a20 | -
HMR 2634 | l-carnitine [cytosol] + trans-hexadec-2-enoyl carnitine [mitochondrion] ⇌ l-carnitine [mitochondrion] + trans-hexadec-2-enoyl carnitine [cytosol] | several | - | Slc25a20 | -
Carnitine O-Acetyltransferase | l-carnitine + 7z-hexadecenoyl coenzyme a ⇌ CoA + trans-hexadec-2-enoyl carnitine | mitochondrion | - | Crat or Cpt2 | -
HMR 2644 | l-carnitine [cytosol] + heptadecanoyl carnitine [mitochondrion] ⇌ l-carnitine [mitochondrion] + heptadecanoyl carnitine [cytosol] | several | - | Slc25a20 | -
HMR_2655 | l-carnitine [cytosol] + stearoylcarnitine [mitochondrion] ⇌ l-carnitine [mitochondrion] + stearoylcarnitine [cytosol] | several | - | Slc25a20 | -
Carnitine O-Acetyltransferase | l-carnitine + 13z-octadecenoyl coenzyme a ⇌ CoA + octadecenoyl carnitine | mitochondrion | - | Crat or Cpt2 | -
Mitochondrial Carrier (Mc) Tcdb:2.A.29.8.3 | l-carnitine [mitochondrion] + octadecenoyl carnitine [cytosol] ⇌ l-carnitine [cytosol] + octadecenoyl carnitine [mitochondrion] | several | - | Slc25a20 | -
HMR 2661 | l-carnitine [cytosol] + Vaccenyl carnitine [mitochondrion] ⇌ l-carnitine [mitochondrion] + Vaccenyl carnitine [cytosol] | several | - | Slc25a20 | -
Carnitine O-Acetyltransferase | CoA + Vaccenyl carnitine ⇌ l-carnitine + cis-vaccenoyl CoA | mitochondrion | - | Crat or Cpt2 | -
HMR 2667 | l-carnitine [mitochondrion] + elaidic carnitine [cytosol] ⇌ l-carnitine [cytosol] + elaidic carnitine [mitochondrion] | several | - | Slc25a20 | -
HMR 2670 | l-carnitine [cytosol] + octadecenoylcarnitine(11) [mitochondrion] ⇌ l-carnitine [mitochondrion] + octadecenoylcarnitine(11) [cytosol] | several | - | Slc25a20 | -
Carnitine O-Acetyltransferase | l-carnitine + 9e-octadecenoic acid ⇌ CoA + elaidic carnitine | mitochondrion | - | Crat or Cpt2 | -
Carnitine O-Acetyltransferase | l-carnitine + (7Z)-octadecenoyl-CoA ⇌ CoA + octadecenoylcarnitine(11) | mitochondrion | - | Crat or Cpt2 | -
HMR 2673 | l-carnitine [mitochondrion] + linoelaidyl carnitine [cytosol] ⇌ l-carnitine [cytosol] + linoelaidyl carnitine [mitochondrion] | several | - | Slc25a20 | -
HMR 2676 | l-carnitine [cytosol] + nonadecanoylcarnitine [mitochondrion] ⇌ l-carnitine [mitochondrion] + nonadecanoylcarnitine [cytosol] | several | - | Slc25a20 | -
Carnitine O-Acetyltransferase | CoA + nonadecanoylcarnitine ⇌ l-carnitine + nonadecanoyl coenzyme a | mitochondrion | - | Crat or Cpt2 | -
HMR 2679 | l-carnitine [cytosol] + arachidyl carnitine [mitochondrion] ⇌ l-carnitine [mitochondrion] + arachidyl carnitine [cytosol] | several | - | Slc25a20 | -
HMR 2682 | l-carnitine [cytosol] + eicosenoylcarnitine(7) [mitochondrion] ⇌ l-carnitine [mitochondrion] + eicosenoylcarnitine(7) [cytosol] | several | - | Slc25a20 | -
Carnitine O-Acetyltransferase | l-carnitine + 13z-eicosenoyl coenzyme a ⇌ CoA + eicosenoylcarnitine(7) | mitochondrion | - | Crat or Cpt2 | -
HMR 2685 | l-carnitine [cytosol] + eicosenoylcarnitine(9) [mitochondrion] ⇌ l-carnitine [mitochondrion] + eicosenoylcarnitine(9) [cytosol] | several | - | Slc25a20 | -
Carnitine O-Acetyltransferase | l-carnitine + 11z-eicosenoyl coenzyme a ⇌ CoA + eicosenoylcarnitine(9) | mitochondrion | - | Crat or Cpt2 | -
HMR 2688 | l-carnitine [cytosol] + eicosenoylcarnitine(11) [mitochondrion] ⇌ l-carnitine [mitochondrion] + eicosenoylcarnitine(11) [cytosol] | several | - | Slc25a20 | -
Carnitine O-Acetyltransferase | l-carnitine + 9z-eicosenoyl coenzyme a ⇌ CoA + eicosenoylcarnitine(11) | mitochondrion | - | Crat or Cpt2 | -
HMR 2691 | l-carnitine [mitochondrion] + 8z,11z-eicosadienoylcarnitine [cytosol] ⇌ l-carnitine [cytosol] + 8z,11z-eicosadienoylcarnitine [mitochondrion] | several | - | Slc25a20 | -
Carnitine O-Acetyltransferase | l-carnitine + 8z,11z-eicosadienoyl coenzyme a ⇌ CoA + 8z,11z-eicosadienoylcarnitine | mitochondrion | - | Crat or Cpt2 | -
HMR 2695 | l-carnitine [mitochondrion] + 5z,8z,11z-eicosatrienoylcarnitine [cytosol] ⇌ l-carnitine [cytosol] + 5z,8z,11z-eicosatrienoylcarnitine [mitochondrion] | several | - | Slc25a20 | -
Carnitine O-Acetyltransferase | l-carnitine + 5z,8z,11z-eicosatrienoyl coenzyme a ⇌ CoA + 5z,8z,11z-eicosatrienoylcarnitine | mitochondrion | - | Crat or Cpt2 | -
HMR 2700 | l-carnitine [cytosol] + heneicosanoylcarnitine [mitochondrion] ⇌ l-carnitine [mitochondrion] + heneicosanoylcarnitine [cytosol] | several | - | Slc25a20 | -
Carnitine O-Acetyltransferase | CoA + heneicosanoylcarnitine ⇌ l-carnitine + heneicosanoyl coenzyme a | mitochondrion | - | Crat or Cpt2 | -
HMR 2703 | l-carnitine [cytosol] + docosanoylcarnitine [mitochondrion] ⇌ l-carnitine [mitochondrion] + docosanoylcarnitine [cytosol] | several | - | Slc25a20 | -
Carnitine O-Acetyltransferase | CoA + docosanoylcarnitine ⇌ l-carnitine + docosanoyl coenzyme a | mitochondrion | - | Crat or Cpt2 | -
HMR 2706 | l-carnitine [cytosol] + docosenoylcarnitine [mitochondrion] ⇌ l-carnitine [mitochondrion] + docosenoylcarnitine [cytosol] | several | - | Slc25a20 | -
Carnitine O-Acetyltransferase | l-carnitine + Docosenoyl-CoA ⇌ CoA + docosenoylcarnitine | mitochondrion | - | Crat or Cpt2 | -
HMR 2709 | l-carnitine [cytosol] + docosenoylcarnitine(11) [mitochondrion] ⇌ l-carnitine [mitochondrion] + docosenoylcarnitine(11) [cytosol] | several | - | Slc25a20 | -
Carnitine O-Acetyltransferase | l-carnitine + 11z-docosenoyl coenzyme a ⇌ CoA + docosenoylcarnitine(11) | mitochondrion | - | Crat or Cpt2 | -
HMR 2712 | l-carnitine [cytosol] + octadecatrienoylcarnitine [mitochondrion] ⇌ l-carnitine [mitochondrion] + octadecatrienoylcarnitine [cytosol] | several | - | Slc25a20 | -
Carnitine O-Acetyltransferase | CoA + octadecatrienoylcarnitine ⇌ l-carnitine + (9Z,12Z,15Z-Octadecatrienoyl) coenzyme A | mitochondrion | - | Crat or Cpt2 | -
HMR 2715 | l-carnitine [mitochondrion] + stearidonyl carnitine [cytosol] ⇌ l-carnitine [cytosol] + stearidonyl carnitine [mitochondrion] | several | - | Slc25a20 | -
HMR 2718 | l-carnitine [mitochondrion] + eicosatetranoyl carnitine [cytosol] ⇌ l-carnitine [cytosol] + eicosatetranoyl carnitine [mitochondrion] | several | - | Slc25a20 | -
HMR 2722 | l-carnitine [mitochondrion] + O-timnodonyl-L-carnitine [cytosol] ⇌ l-carnitine [cytosol] + O-timnodonyl-L-carnitine [mitochondrion] | several | - | Slc25a20 | -
HMR 2727 | l-carnitine [mitochondrion] + clupanodonyl carnitine [cytosol] ⇌ l-carnitine [cytosol] + clupanodonyl carnitine [mitochondrion] | several | - | Slc25a20 | -
HMR 2731 | l-carnitine [cytosol] + cervonyl carnitine [mitochondrion] ⇌ l-carnitine [mitochondrion] + cervonyl carnitine [cytosol] | several | - | Slc25a20 | -
HMR 2734 | l-carnitine [mitochondrion] + 11z,14z,17z-eicosatrienoylcarnitine [cytosol] ⇌ l-carnitine [cytosol] + 11z,14z,17z-eicosatrienoylcarnitine [mitochondrion] | several | - | Slc25a20 | -
Carnitine O-Acetyltransferase | l-carnitine + 11z,14z,17z-eicosatrienoyl coenzyme a ⇌ CoA + 11z,14z,17z-eicosatrienoylcarnitine | mitochondrion | - | Crat or Cpt2 | -
HMR 2737 | l-carnitine [mitochondrion] + 13z,16z,19z-docosatrienoylcarnitine [cytosol] ⇌ l-carnitine [cytosol] + 13z,16z,19z-docosatrienoylcarnitine [mitochondrion] | several | - | Slc25a20 | -
Carnitine O-Acetyltransferase | l-carnitine + 13z,16z,19z-docosatrienoyl coenzyme a ⇌ CoA + 13z,16z,19z-docosatrienoylcarnitine | mitochondrion | - | Crat or Cpt2 | -
HMR 2740 | l-carnitine [mitochondrion] + 10z,13z,16z,19z-docosatetraenoylcarnitine [cytosol] ⇌ l-carnitine [cytosol] + 10z,13z,16z,19z-docosatetraenoylcarnitine [mitochondrion] | several | - | Slc25a20 | -
Carnitine O-Acetyltransferase | l-carnitine + 10z,13z,16z,19z-docosatetraenoyl coenzyme a ⇌ CoA + 10z,13z,16z,19z-docosatetraenoylcarnitine | mitochondrion | - | Crat or Cpt2 | -
HMR_2744 | l-carnitine [cytosol] + linoleyl carnitine [mitochondrion] ⇌ l-carnitine [mitochondrion] + linoleyl carnitine [cytosol] | several | - | Slc25a20 | -
HMR_2748 | l-carnitine [cytosol] + gamma-linolenyl carnitine [mitochondrion] ⇌ l-carnitine [mitochondrion] + gamma-linolenyl carnitine [cytosol] | several | - | Slc25a20 | -
HMR 2753 | l-carnitine [cytosol] + O-dihomo-gamma-linolenyl-L-carnitine [mitochondrion] ⇌ l-carnitine [mitochondrion] + O-dihomo-gamma-linolenyl-L-carnitine [cytosol] | several | - | Slc25a20 | -
HMR 2757 | l-carnitine [cytosol] + c20:4 carnitine [mitochondrion] ⇌ l-carnitine [mitochondrion] + c20:4 carnitine [cytosol] | several | - | Slc25a20 | -
HMR 2760 | l-carnitine [cytosol] + Docosa-4,7,10,13,16-pentaenoyl carnitine [mitochondrion] ⇌ l-carnitine [mitochondrion] + Docosa-4,7,10,13,16-pentaenoyl carnitine [cytosol] | several | - | Slc25a20 | -
HMR 2775 | l-carnitine [mitochondrion] + 10z,13z,16z-docosatrienoylcarnitine [cytosol] ⇌ l-carnitine [cytosol] + 10z,13z,16z-docosatrienoylcarnitine [mitochondrion] | several | - | Slc25a20 | -
Carnitine O-Acetyltransferase | l-carnitine + 10z,13z,16z-docosatrienoyl coenzyme a ⇌ CoA + 10z,13z,16z-docosatrienoylcarnitine | mitochondrion | - | Crat or Cpt2 | -
Mitochondrial Carrier (Mc) Tcdb:2.A.29.8.3 | l-carnitine [mitochondrion] + octanoyl carnitine [cytosol] ⇌ l-carnitine [cytosol] + octanoyl carnitine [mitochondrion] | several | - | Slc25a20 | -
Mitochondrial Carrier (Mc) Tcdb:2.A.29.8.3 | l-carnitine [mitochondrion] + L-Palmitoylcarnitine [cytosol] ⇌ l-carnitine [cytosol] + L-Palmitoylcarnitine [mitochondrion] | several | - | Slc25a20 | -
Mitochondrial Carrier (Mc) Tcdb:2.A.29.8.3 | l-carnitine [mitochondrion] + propionyl-carnitine [cytosol] ⇌ l-carnitine [cytosol] + propionyl-carnitine [mitochondrion] | several | - | Slc25a20 | -
Mitochondrial Carrier (Mc) Tcdb:2.A.29.8.3 | butyryl carnitine [cytosol] + l-carnitine [mitochondrion] ⇌ l-carnitine [cytosol] + butyryl carnitine [mitochondrion] | several | - | Slc25a20 | -
acetate mitochondrial transport via proton symport | H+ [cytosol] + acetate [cytosol] ⇌ H+ [mitochondrion] + acetate [mitochondrion] | several | - | Slc16a1 | -
adenosine facilated transport in mitochondria | adenosine [cytosol] ⇌ adenosine [mitochondrion] | several | - | LOC100754792 | -
S-Adenosyl-L-methionine reversible transport, mitochondrial | s-adenosyl-l-methionine [cytosol] + s-adenosyl-l-homocysteine [mitochondrion] ⇌ s-adenosyl-l-homocysteine [cytosol] + s-adenosyl-l-methionine [mitochondrion] | several | - | Slc25a26 | -
L-asparagine transport, mitochondrial | l-asparagine [cytosol] → l-asparagine [mitochondrion] | several | - | - | -
ADP/ATP transporter, mitochondrial | adp c10h12n5o10p2 [cytosol] + atp c10h12n5o13p3 [mitochondrion] → atp c10h12n5o13p3 [cytosol] + adp c10h12n5o10p2 [mitochondrion] | several | 2.7.4.6 | Slc25a31 or Slc25a5 or Slc25a4 or Slc25a42 or LOC100761654 | -
(R)-3-Hydroxybutanoate mitochondrial transport via H+ symport | H+ [cytosol] + (r)-3-hydroxybutanoate [cytosol] ⇌ H+ [mitochondrion] + (r)-3-hydroxybutanoate [mitochondrion] | several | - | - | -
cholesterol intracellular transport | chsterol c [endoplasmic reticulum] ⇌ chsterol c [mitochondrion] | several | - | Stard3 | -
CTP diffusion in mitochondrion | ctp c9h12n3o14p3 [cytosol] ⇌ ctp c9h12n3o14p3 [mitochondrion] | several | - | Slc25a36 | -
cytidine facilated transport in mitochondria | cytidine [cytosol] ⇌ cytidine [mitochondrion] | several | - | LOC100754792 | -
diacylglycerol mitochondrion transport | Diacylglycerol [cytosol] → Diacylglycerol [mitochondrion] | several | - | LOC100765800 or LOC100766093 | -
deoxycytidine facilated transport in mitochondria | deoxycytidine [cytosol] ⇌ deoxycytidine [mitochondrion] | several | - | LOC100754792 | -
D-lactate transport, mitochondrial | H+ [cytosol] + (r)-lactate [cytosol] ⇌ H+ [mitochondrion] + (r)-lactate [mitochondrion] | several | - | Slc16a1 | -
dADP transport via dCDP antiport | dadp c10h12n5o9p2 [cytosol] + dcdp c9h12n3o10p2 [mitochondrion] ⇌ dadp c10h12n5o9p2 [mitochondrion] + dcdp c9h12n3o10p2 [cytosol] | several | - | Slc25a19 | -
dTDP transport via dCDP antiport | dcdp c9h12n3o10p2 [mitochondrion] + dtdp c10h13n2o11p2 [cytosol] ⇌ dcdp c9h12n3o10p2 [cytosol] + dtdp c10h13n2o11p2 [mitochondrion] | several | - | Slc25a19 | -
iron (II) transport | H+ [cytosol] + iron (fe2+) [cytosol] → H+ [mitochondrion] + iron (fe2+) [mitochondrion] | several | - | Slc25a37 or Slc25a28 | -
glyoxylate transport, mitochondrial | glyoxylate [cytosol] ⇌ glyoxylate [mitochondrion] | several | - | - | -
glycerol transport | glycerol [cytosol] ⇌ glycerol [mitochondrion] | several | - | - | -
guanosine facilated transport in mitochondria | guanosine [cytosol] ⇌ guanosine [mitochondrion] | several | - | LOC100754792 | -
GTP diffusion in mitochondrion | gtp c10h12n5o14p3 [cytosol] ⇌ gtp c10h12n5o14p3 [mitochondrion] | several | - | Slc25a36 | -
Hydrogen sulfide diffusion between the cytosol and mitochondria | hydrosulfide [cytosol] → hydrosulfide [mitochondrion] | several | - | - | -
Propanoyl Coenzyme A C-Acyltransferase | 3alpha,7alpha-dihydroxy-5beta-cholestanate [cytosol] ⇌ 3alpha,7alpha-dihydroxy-5beta-cholestanate [mitochondrion] | several | - | LOC100754813 or Hadhb or Myo5b or Acaa2 | -
HMR 4756 | protoporphyrin [cytosol] ⇌ protoporphyrin [mitochondrion] | several | - | Abcb6 | -
HMR_5420 | iron (fe2+) [cytosol] → iron (fe2+) [mitochondrion] | several | - | Slc25a37 or Slc25a28 | -
HMR 7757 | H+ [cytosol] + succinyl coenzyme a [cytosol] ⇌ H+ [mitochondrion] + succinyl-coa [mitochondrion] | several | - | Dbi | -
Transport of Trans-Delta-2-Heptadecanoic Acid, Mitochondrial | H+ [cytosol] + trans-delta-2-heptadecanoic acid [mitochondrion] → H+ [mitochondrion] + trans-delta-2-heptadecanoic acid [cytosol] | several | - | Ucp1 | -
Uncoupling protein | H+ [mitochondrial intermembrane space] → H+ [mitochondrion] | several | - | Slc25a14 or Ucp3 or Ucp3 or LOC100758980 or Slc25a14 or Ucp1 or Slc25a27 | -
L-lactate transport, mitochondrial | H+ [cytosol] + (s)-lactate [cytosol] ⇌ H+ [mitochondrion] + (s)-lactate [mitochondrion] | several | - | Slc16a1 | -
sodium proton antiporter (H:NA is 1:1) | H+ [mitochondrion] + sodium [cytosol] ⇌ H+ [cytosol] + sodium (1+) [mitochondrion] | several | - | Slc9b2 | -
Transport of 2-hydroxyglutarate, Mitochondrial | sodium [cytosol] + 2-hydroxyglutarate [cytosol] ⇌ sodium (1+) [mitochondrion] + 2-hydroxyglutarate [mitochondrion] | several | - | - | -
phosphatidylcholine flippase | atp c10h12n5o13p3 [cytosol] + h2o [cytosol] + phosphatidylcholine [mitochondrion] → H+ [cytosol] + phosphate [cytosol] + adp c10h12n5o10p2 [cytosol] + phosphatidylcholine [cytosol] | several | - | (Atp8a1 or Atp8a2 or Atp8b1 or Atp8b2 or Atp8b3 or Atp8b4 or Atp9b or Atp10a or Atp10b or Atp11a or Atp11b or Atp11c) and (Tmem30a or Tmem30b) | -
Heme transport to cytosol via ABC system | atp c10h12n5o13p3 [cytosol] + h2o [cytosol] + protoheme c34h30fen4o4 [mitochondrion] → H+ [cytosol] + phosphate [cytosol] + adp c10h12n5o10p2 [cytosol] + protoheme c34h30fen4o4 [cytosol] | several | - | Abcb7 | -
Transport of Phenylpyruvate via Proton Symport, Mitochondrial | H+ [mitochondrion] + phenylpyruvate [mitochondrion] ⇌ H+ [cytosol] + phenylpyruvate [cytosol] | several | - | Mpc1 or Mpc2 | -
phosphate transporter, mitochondrial | H+ [cytosol] + phosphate [cytosol] ⇌ H+ [mitochondrion] + phosphate [mitochondrion] | several | - | Slc25a3 | -
Postulated transport reaction | 9-octadecenoyl-coa; cis-9-octadecenoyl-coa [cytosol] ⇌ 9-octadecenoyl-coa; cis-9-octadecenoyl-coa [mitochondrion] | several | - | - | -
phosphatidylserine flippase | atp c10h12n5o13p3 [cytosol] + h2o [cytosol] + phosphatidylserine [cytosol] → H+ [cytosol] + phosphate [cytosol] + adp c10h12n5o10p2 [cytosol] + phosphatidylserine [mitochondrion] | several | - | Atp8a2 or Atp10a or Atp8a1 | -
pyruvate mitochondrial transport via proton symport | H+ [cytosol] + pyruvate [cytosol] ⇌ pyruvate [mitochondrion] + H+ [mitochondrion] | several | - | Slc16a1 | -
pyruvate transport, mitochondrial | pyruvate [cytosol] ⇌ pyruvate [mitochondrion] | several | - | Mpc1 and Mpc2 | -
SameRxns016 | octadecenoate (n-c18:1); cis-9-octadecenoate [mitochondrion] ⇌ octadecenoate (n-c18:1) [extracellular space] | several | - | - | -
SameRxns017 | behenate, docosanoate [mitochondrion] ⇌ behenate, docosanoate [extracellular space] | several | - | - | -
SameRxns023 | hexacosanoyl-coa (n-c26:0coa) [mitochondrion] ⇌ hexacosanoyl coa n c260coa c47h82n7o17p3s [cytosol] | several | - | - | -
SameRxns024 | lignocerate; tetracosanoic acid [mitochondrion] ⇌ lignoceric acid [cytosol] | several | - | - | -
SameRxns026 | nervonyl coa; (z)-tetracos-15-enoyl coa [mitochondrion] ⇌ nervonyl coenzyme a [cytosol] | several | - | - | -
SameRxns029 | tetracosapentaenoyl coenzyme a, n-3 [mitochondrion] ⇌ tetracosapentaenoyl coenzyme a, n-3 [cytosol] | several | - | - | -
SameRxns032 | octadecanoate (n-c18:0) [mitochondrion] ⇌ octadecanoate (n-c18:0) [extracellular space] | several | - | - | -
SameRxns033 | arachidate [mitochondrion] ⇌ arachidic acid [extracellular space] | several | - | - | -
5,6,7,8-Tetrahydrofolate transport, diffusion, mitochondrial | 5,6,7,8-tetrahydrofolate [cytosol] ⇌ 5,6,7,8-tetrahydrofolate [mitochondrion] | several | - | - | -
thymd transport | thymidine c10h14n2o5 [cytosol] ⇌ thymidine c10h14n2o5 [mitochondrion] | several | - | LOC100754792 | -
transport of ubiquinol into cytosol | ubiquinol-10 [mitochondrion] ⇌ ubiquinol-10 [cytosol] | several | - | - | -
transport of ubiquinone into mitochondria | ubiquinone-10 [cytosol] ⇌ ubiquinone-10 [mitochondrion] | several | - | - | -
Mitochondrial Carrier (MC) TCDB:2.A.29.2.7 | reduced glutathione [cytosol] + phosphate [mitochondrion] ⇌ phosphate [cytosol] + reduced glutathione [mitochondrion] | several | - | Slc25a10 | -
Postulated transport reaction | 3-phospho-d-glycerate [mitochondrion] → 3-phospho-d-glycerate [cytosol] | several | - | - | -
Folate facilitated diffusion, mitochondrial | folate [cytosol] → folate [mitochondrion] | several | - | Slc25a32 | -
Facilitated diffusion | pantetheine [mitochondrion] ⇌ pantetheine [cytosol] | several | - | - | -
Transport reaction | l-serine [cytosol] ⇌ l-serine [mitochondrion] | several | - | - | -
Transport reaction | l-cysteine [cytosol] → l-cysteine [mitochondrion] | several | - | - | -
Transport reaction | H+ [cytosol] + l-phenylalanine [cytosol] → H+ [mitochondrion] + l-phenylalanine [mitochondrion] | several | - | - | -
Transport of trans-vaccenate, mitochondrial | trans-vaccenate [peroxisome] ⇌ trans-vaccenate [mitochondrion] | several | - | - | -
Transport of cervonic acid, mitochondrial | cervonic acid, c22:6 n-3 [peroxisome] ⇌ cervonic acid, c22:6 n-3 [mitochondrion] | several | - | - | -
Transport of c8:1fatty acyl-carnitine, mitochondrial | c8:1fatty acyl-carnitine, derived from c18:4 [peroxisome] ⇌ c8:1fatty acyl-carnitine, derived from c18:4 [mitochondrion] | several | - | - | -
HMR 8510 | (r)-s-lactoylglutathionate(1-) [cytosol] ⇌ (r)-s-lactoylglutathionate(1-) [mitochondrion] | several | - | - | -
Transport of Phosphatidyl Glycerol Phosphate, Mitochondrial | phosphatidyl glycerol phosphate [mitochondrion] ⇌ phosphatidyl glycerol phosphate [cytosol] | several | - | - | -
Transport of Phosphatidylglycerol, Endoplasmatic Reticulum | phosphatidylglycerol(1-) [mitochondrion] ⇌ phosphatidylglycerol(1-) [cytosol] | several | - | - | -
HMR 0587 | cardiolipin [cytosol] ⇌ cardiolipin [mitochondrion] | several | - | - | -
cysteinesulfinate-aspartate mitochondrial shuttle | l-aspartate(1-) [cytosol] + 3-sulfino-l-alanine [mitochondrion] ⇌ l-aspartate(1-) [mitochondrion] + 3-sulfino-l-alanine [cytosol] | several | - | Slc25a13 or Slc25a12 | -
aspartate-glutamate mitochondrial shuttle | H+ [cytosol] + l-aspartate(1-) [mitochondrion] + l-glutamate(1-) [cytosol] ⇌ l-aspartate(1-) [cytosol] + H+ [mitochondrion] + l-glutamate(1-) [mitochondrion] | several | - | Slc25a12 or Slc25a13 | -
L-glutamate reversible transport via proton symport, mitochondrial | H+ [cytosol] + l-glutamate(1-) [cytosol] ⇌ H+ [mitochondrion] + l-glutamate(1-) [mitochondrion] | several | - | Slc25a18 or Slc25a22 | -
Facilitated diffusion | l-glutamate(1-) [mitochondrion] + l-proline [cytosol] ⇌ l-glutamate(1-) [cytosol] + l-proline [mitochondrion] | several | - | - | -
HMR 3864 | H+ [cytosol] + l-glutamate(1-) [cytosol] + 3-sulfino-l-alanine [mitochondrion] → H+ [mitochondrion] + l-glutamate(1-) [mitochondrion] + 3-sulfino-l-alanine [cytosol] | several | - | Slc25a13 or Slc25a12 | -
Mitochondrial Carrier (MC) TCDB:2.A.29.7.2 | 2-oxoglutarate [cytosol] + cis-aconitate [mitochondrion] ⇌ 2-oxoglutarate [mitochondrion] + cis-aconitate [cytosol] | several | - | Slc25a1 | -
Mitochondrial Carrier (MC) TCDB:2.A.29.7.2 | cis-aconitate [cytosol] + citrate [mitochondrion] ⇌ citrate [cytosol] + cis-aconitate [mitochondrion] | several | - | Slc25a1 | -
Mitochondrial Carrier (MC) TCDB:2.A.29.7.2 | cis-aconitate [cytosol] + isocitrate [mitochondrion] ⇌ cis-aconitate [mitochondrion] + isocitrate [cytosol] | several | - | Slc25a1 | -
Mitochondrial Carrier (MC) TCDB:2.A.29.7.2 | cis-aconitate [mitochondrion] + (s)-malate(2-) [cytosol] ⇌ cis-aconitate [cytosol] + (s)-malate(2-) [mitochondrion] | several | - | Slc25a1 | -
Mitochondrial Carrier (MC) TCDB:2.A.29.7.2 | cis-aconitate [mitochondrion] + oxalate [cytosol] ⇌ cis-aconitate [cytosol] + oxalate [mitochondrion] | several | - | Slc25a1 | -
Mitochondrial Carrier (MC) TCDB:2.A.29.7.2 | cis-aconitate [mitochondrion] + phosphoenolpyruvate [cytosol] ⇌ cis-aconitate [cytosol] + phosphoenolpyruvate [mitochondrion] | several | - | Slc25a1 | -
Mitochondrial Carrier (MC) TCDB:2.A.29.7.2 | succinate [cytosol] + cis-aconitate [mitochondrion] ⇌ succinate [mitochondrion] + cis-aconitate [cytosol] | several | - | Slc25a1 | -
Citrate/succinate carrier, mitochondrial | succinate [mitochondrion] + citrate [cytosol] ⇌ succinate [cytosol] + citrate [mitochondrion] | several | - | Slc25a1 | -
citrate transport, mitochondrial | citrate [cytosol] + (s)-malate(2-) [mitochondrion] ⇌ citrate [mitochondrion] + (s)-malate(2-) [cytosol] | several | - | Slc25a1 | -
citrate transport, mitochondrial | citrate [cytosol] + phosphoenolpyruvate [mitochondrion] ⇌ citrate [mitochondrion] + phosphoenolpyruvate [cytosol] | several | - | Slc25a1 | -
Isocitrate/citrate carrier, mitochondrial | citrate [cytosol] + isocitrate [mitochondrion] ⇌ citrate [mitochondrion] + isocitrate [cytosol] | several | - | Slc25a1 | -
Mitochondrial Carrier (MC) TCDB:2.A.29.7.2 | citrate [mitochondrion] + cis-aconitate(3-); (1z)-prop-1-ene-1,2,3-tricarboxylat [cytosol] ⇌ citrate [cytosol] + cis-aconitate(3-); (1z)-prop-1-ene-1,2,3-tricarboxylat [mitochondrion] | several | - | Slc25a1 | -
Mitochondrial Carrier (MC) TCDB:2.A.29.7.2 | 2-oxoglutarate [cytosol] + cis-aconitate(3-); (1z)-prop-1-ene-1,2,3-tricarboxylat [mitochondrion] ⇌ 2-oxoglutarate [mitochondrion] + cis-aconitate(3-); (1z)-prop-1-ene-1,2,3-tricarboxylat [cytosol] | several | - | Slc25a1 | -
Mitochondrial Carrier (MC) TCDB:2.A.29.7.2 | succinate [cytosol] + cis-aconitate(3-); (1z)-prop-1-ene-1,2,3-tricarboxylat [mitochondrion] ⇌ succinate [mitochondrion] + cis-aconitate(3-); (1z)-prop-1-ene-1,2,3-tricarboxylat [cytosol] | several | - | Slc25a1 | -
Mitochondrial Carrier (MC) TCDB:2.A.29.7.2 | (s)-malate(2-) [cytosol] + cis-aconitate(3-); (1z)-prop-1-ene-1,2,3-tricarboxylat [mitochondrion] ⇌ (s)-malate(2-) [mitochondrion] + cis-aconitate(3-); (1z)-prop-1-ene-1,2,3-tricarboxylat [cytosol] | several | - | Slc25a1 | -
Mitochondrial Carrier (MC) TCDB:2.A.29.7.2 | oxalate [cytosol] + cis-aconitate(3-); (1z)-prop-1-ene-1,2,3-tricarboxylat [mitochondrion] ⇌ oxalate [mitochondrion] + cis-aconitate(3-); (1z)-prop-1-ene-1,2,3-tricarboxylat [cytosol] | several | - | Slc25a1 | -
Mitochondrial Carrier (MC) TCDB:2.A.29.7.2 | H+ [cytosol] + 2-oxoglutarate [mitochondrion] + cis-aconitate(3-); (1z)-prop-1-ene-1,2,3-tricarboxylat [cytosol] → H+ [mitochondrion] + 2-oxoglutarate [cytosol] + cis-aconitate(3-); (1z)-prop-1-ene-1,2,3-tricarboxylat [mitochondrion] | several | - | Slc25a1 | -
Mitochondrial Carrier (MC) TCDB:2.A.29.7.2 | phosphoenolpyruvate [cytosol] + cis-aconitate(3-); (1z)-prop-1-ene-1,2,3-tricarboxylat [mitochondrion] ⇌ phosphoenolpyruvate [mitochondrion] + cis-aconitate(3-); (1z)-prop-1-ene-1,2,3-tricarboxylat [cytosol] | several | - | Slc25a1 | -
Mitochondrial Carrier (MC) TCDB:2.A.29.7.2 | H+ [cytosol] + succinate [mitochondrion] + cis-aconitate(3-); (1z)-prop-1-ene-1,2,3-tricarboxylat [cytosol] → H+ [mitochondrion] + succinate [cytosol] + cis-aconitate(3-); (1z)-prop-1-ene-1,2,3-tricarboxylat [mitochondrion] | several | - | Slc25a1 | -
Mitochondrial Carrier (MC) TCDB:2.A.29.7.2 | succinate [cytosol] + isocitrate [mitochondrion] ⇌ succinate [mitochondrion] + isocitrate [cytosol] | several | - | Slc25a1 | -
Isocitrate/malate carrier, mitochondrial | isocitrate [mitochondrion] + (s)-malate(2-) [cytosol] ⇌ isocitrate [cytosol] + (s)-malate(2-) [mitochondrion] | several | - | Slc25a1 | -
Mitochondrial Carrier (MC) TCDB:2.A.29.7.2 | isocitrate [mitochondrion] + oxalate [cytosol] ⇌ isocitrate [cytosol] + oxalate [mitochondrion] | several | - | Slc25a1 | -
Mitochondrial Carrier (MC) TCDB:2.A.29.7.2 | H+ [cytosol] + 2-oxoglutarate [mitochondrion] + isocitrate [cytosol] → H+ [mitochondrion] + 2-oxoglutarate [cytosol] + isocitrate [mitochondrion] | several | - | Slc25a1 | -
Mitochondrial Carrier (MC) TCDB:2.A.29.7.2 | 2-oxoglutarate [cytosol] + citrate [mitochondrion] ⇌ 2-oxoglutarate [mitochondrion] + citrate [cytosol] | several | - | Slc25a1 | -
Mitochondrial Carrier (MC) TCDB:2.A.29.7.2 | H+ [cytosol] + 2-oxoglutarate [mitochondrion] + citrate [cytosol] → H+ [mitochondrion] + 2-oxoglutarate [cytosol] + citrate [mitochondrion] | several | - | Slc25a1 | -
Mitochondrial Carrier (MC) TCDB:2.A.29.7.2 | citrate [mitochondrion] + oxalate [cytosol] ⇌ citrate [cytosol] + oxalate [mitochondrion] | several | - | Slc25a1 | -
HMR 4964 | H+ [cytosol] + citrate [cytosol] + (s)-malate(2-) [mitochondrion] → H+ [mitochondrion] + citrate [mitochondrion] + (s)-malate(2-) [cytosol] | several | - | Slc25a1 | -
Malate:thiosulfate antiport, mitochondrial | thiosulfate [mitochondrion] + (s)-malate(2-) [cytosol] ⇌ (s)-malate(2-) [mitochondrion] + thiosulfate [cytosol] | several | - | Slc25a10 | -
Mitochondrial Carrier (MC) TCDB:2.A.29.7.2 | H+ [cytosol] + isocitrate [cytosol] + (s)-malate(2-) [mitochondrion] → H+ [mitochondrion] + isocitrate [mitochondrion] + (s)-malate(2-) [cytosol] | several | - | Slc25a1 | -
Mitochondrial Carrier (MC) TCDB:2.A.29.7.2 | isocitrate [mitochondrion] + phosphoenolpyruvate [cytosol] ⇌ isocitrate [cytosol] + phosphoenolpyruvate [mitochondrion] | several | - | Slc25a1 | -
Mitochondrial Carrier (MC) TCDB:2.A.29.7.2 | H+ [cytosol] + succinate [mitochondrion] + isocitrate [cytosol] → H+ [mitochondrion] + succinate [cytosol] + isocitrate [mitochondrion] | several | - | Slc25a1 | -
Mitochondrial Carrier (MC) TCDB:2.A.29.7.2 | H+ [cytosol] + isocitrate [cytosol] + oxalate [mitochondrion] → H+ [mitochondrion] + isocitrate [mitochondrion] + oxalate [cytosol] | several | - | Slc25a1 | -
Mitochondrial Carrier (MC) TCDB:2.A.29.7.2 | H+ [cytosol] + (s)-malate(2-) [mitochondrion] + cis-aconitate(3-); (1z)-prop-1-ene-1,2,3-tricarboxylat [cytosol] → H+ [mitochondrion] + (s)-malate(2-) [cytosol] + cis-aconitate(3-); (1z)-prop-1-ene-1,2,3-tricarboxylat [mitochondrion] | several | - | Slc25a1 | -
Mitochondrial Carrier (MC) TCDB:2.A.29.7.2 | H+ [cytosol] + succinate [mitochondrion] + citrate [cytosol] → H+ [mitochondrion] + succinate [cytosol] + citrate [mitochondrion] | several | - | Slc25a1 | -
Mitochondrial Carrier (MC) TCDB:2.A.29.7.2 | H+ [cytosol] + citrate [cytosol] + oxalate [mitochondrion] → H+ [mitochondrion] + citrate [mitochondrion] + oxalate [cytosol] | several | - | Slc25a1 | -
Mitochondrial Carrier (MC) TCDB:2.A.29.7.2 | H+ [cytosol] + oxalate [mitochondrion] + cis-aconitate(3-); (1z)-prop-1-ene-1,2,3-tricarboxylat [cytosol] → H+ [mitochondrion] + oxalate [cytosol] + cis-aconitate(3-); (1z)-prop-1-ene-1,2,3-tricarboxylat [mitochondrion] | several | - | Slc25a1 | -
HMR_2116 | H+ [cytosol] + calciol; (+)-vitamin d3 [cytosol] ⇌ H+ [mitochondrion] + calciol; (+)-vitamin d3 [mitochondrion] | several | - | Fosl1 | -
Vitamin D3 transport from mitochondria | calciol; (+)-vitamin d3 [mitochondrion] ⇌ calciol; (+)-vitamin d3 [cytosol] | several | - | Fosl1 | -
TCDB:2.A.1.13.5 TCDB:2.A.1.13.1 | H+ [cytosol] + 2-oxobutanoate [cytosol] → H+ [mitochondrion] + 2-oxobutanoate [mitochondrion] | several | - | Slc16a7 or Slc16a1 | -
TCDB:2.A.1.13.5 TCDB:2.A.1.13.1 | H+ [cytosol] + 2-oxobutanoate [mitochondrion] → H+ [mitochondrion] + 2-oxobutanoate [cytosol] | several | - | Slc16a7 or Slc16a1 | -